Organism: Bos taurus
Category: Metabolite Pathway / Metabolic
Propagated by homology from SMP0033132

Description
A triglyceride (TG, triacylglycerol, TAG, or triacylglyceride) is an ester derived from glycerol and three fatty acids. Triglycerides are the main constituents of body fat in humans and other animals, as well as vegetable fat. They are also present in the blood to enable the bidirectional transference of adipose fat and blood glucose from the liver, and are a major component of human skin oils. (Wikipedia) De novo biosynthesis of triglycerides is also known as the phosphatidic acid pathway, and it is mainly associated with the liver and adipose tissue. All membrane-localized enzymes are coloured dark green in the image. First, dihydroxyacetone phosphate (or glycerone phosphate) from glycolysis is used by the cytosolic enzyme glycerol-3-phosphate dehydrogenase [NAD(+)] to synthesize sn-glycerol 3-phosphate. Second, the mitochondrial outer membrane enzyme glycerol-3-phosphate acyltransferase esterifies an acyl-group to the sn-1 position of sn-glycerol 3-phosphate to form 1-acyl-sn-glycerol 3-phosphate (lysophosphatidic acid or LPA). The next three steps are localized to the endoplasmic reticulum membrane. The enzyme 1-acyl-sn-glycerol-3-phosphate acyltransferase converts LPA into phosphatidic acid (1,2-diacyl-sn-glycerol 3-phosphate) by esterifying an acyl-group to the sn-2 position of the glycerol backbone. Next, magnesium-dependent phosphatidate phosphatase catalyzes the conversion of phosphatidic acid into diacylglycerol. Last, the enzyme diacylglycerol O-acyltransferase synthesizes triacylglycerol from diacylglycerol and a fatty acyl-CoA.

Reactions among these elements
1. Dihydroxyacetone phosphate + NADH => Glycerol 3-phosphate + NAD; catalysed by Glycerol-3-phosphate dehydrogenase [NAD(+)], cytoplasmic (GPD1)
2. cis-Vaccenoyl-CoA + Glycerol 3-phosphate => Coenzyme A + LysoPA(18:1(11Z)/0:0); catalysed by Glycerol-3-phosphate acyltransferase (GNPAT), glycerol-3-phosphate acyltransferase
3. LysoPA(18:1(11Z)/0:0) + Nervonoyl-CoA => Coenzyme A + PA(18:1(11Z)/24:1(15Z)); catalysed by 1-Acyl-sn-glycerol-3-phosphate acyltransferase (AGPAT1)
4. PA(18:1(11Z)/24:1(15Z)) + Water => DG(18:1(11Z)/24:1(15Z)/0:0) + Phosphate; catalysed by Phosphatidate phosphatase
5. DG(18:1(11Z)/24:1(15Z)/0:0) + Dihomo-γ-Linolenoyl-CoA => TG(18:1(11Z)/24:1(15Z)/20:3(8Z,11Z,14Z)) + Coenzyme A; catalysed by Diacylglycerol O-acyltransferase

Proteins
Glycerol-3-phosphate dehydrogenase [NAD(+)], cytoplasmic (GPD1, Q5EA88)

Metabolites
cis-Vaccenoyl-CoA; Coenzyme A; DG(18:1(11Z)/24:1(15Z)/0:0); Dihomo-γ-Linolenoyl-CoA; Dihydroxyacetone phosphate; Glycerol 3-phosphate; Hydrogen Ion; LysoPA(18:1(11Z)/0:0); NAD; NADH; Nervonoyl-CoA; PA(18:1(11Z)/24:1(15Z)); Phosphate; TG(18:1(11Z)/24:1(15Z)/20:3(8Z,11Z,14Z)); Water

References
PMID 16305752, PMID 16276094, PMID 11860120, PMID 19393038, PMID 11827942, PMID 12077321

Pathway: De Novo Triacylglycerol Biosynthesis TG(18:1(11Z)/24:1(15Z)/20:3(8Z,11Z,14Z)) (SMP0159467)